ecModel_batch (SysBioChalmers/EnzymeConstrained_humanModels): Leukotriene metabolism (part 6 of 6)
Organism: Homo sapiens
1018 reactions and 127 genes.

873. (arm) (arm_HMR_1151)
   5-oxo-6-trans-LTB4 + H+ + NADPH -> pmet_HMR_1151  (endoplasmic reticulum)
   Genes: CYP2E1 or CYP1B1 or CYP1A1 or CYP2U1 or CYP2S1 or CYP3A7-CYP3A51P

874. (No1) (HMR_1151No1)
   1.177e-05 prot_P05181 [extracellular] + pmet_HMR_1151 [endoplasmic reticulum] -> 6,7-dihydro-5-oxo-LTB4 [endoplasmic reticulum] + NADP+ [endoplasmic reticulum]
   Genes: CYP2E1

875. (arm) (arm_HMR_1155)
   6,7-dihydro-5-oxo-LTB4 + H+ + NADPH -> pmet_HMR_1155  (endoplasmic reticulum)
   Genes: CYP2E1 or CYP1B1 or CYP1A1 or CYP2U1 or CYP2S1 or CYP3A7-CYP3A51P

876. (No1) (HMR_1155No1)
   1.177e-05 prot_P05181 [extracellular] + pmet_HMR_1155 [endoplasmic reticulum] -> 6,7-dihydro-LTB4 [endoplasmic reticulum] + NADP+ [endoplasmic reticulum]
   Genes: CYP2E1

877. (reversible) (arm) (arm_HMR_1155_REV)
   6,7-dihydro-LTB4 + NADP+ -> pmet_HMR_1155_REV  (endoplasmic reticulum)
   Genes: CYP2E1 or CYP1B1 or CYP1A1 or CYP2U1 or CYP2S1 or CYP3A7-CYP3A51P

878. (reversible) (No1) (HMR_1155_REVNo1)
   6.5669e-06 prot_P05181 [extracellular] + pmet_HMR_1155_REV [endoplasmic reticulum] -> 6,7-dihydro-5-oxo-LTB4 [endoplasmic reticulum] + H+ [endoplasmic reticulum] + NADPH [endoplasmic reticulum]
   Genes: CYP2E1

879. (reversible) (arm) (arm_HMR_1151_REV)
   6,7-dihydro-5-oxo-LTB4 + NADP+ -> pmet_HMR_1151_REV  (endoplasmic reticulum)
   Genes: CYP2E1 or CYP1B1 or CYP1A1 or CYP2U1 or CYP2S1 or CYP3A7-CYP3A51P

880. (reversible) (No1) (HMR_1151_REVNo1)
   6.5669e-06 prot_P05181 [extracellular] + pmet_HMR_1151_REV [endoplasmic reticulum] -> 5-oxo-6-trans-LTB4 [endoplasmic reticulum] + H+ [endoplasmic reticulum] + NADPH [endoplasmic reticulum]
   Genes: CYP2E1

881. (reversible) (No2) (HMR_1151_REVNo2)
   2.2694e-06 prot_Q16678 [extracellular] + pmet_HMR_1151_REV [endoplasmic reticulum] -> 5-oxo-6-trans-LTB4 [endoplasmic reticulum] + H+ [endoplasmic reticulum] + NADPH [endoplasmic reticulum]
   Genes: CYP1B1

882. (reversible) (No3) (HMR_1151_REVNo3)
   2.2694e-06 prot_P04798 [extracellular] + pmet_HMR_1151_REV [endoplasmic reticulum] -> 5-oxo-6-trans-LTB4 [endoplasmic reticulum] + H+ [endoplasmic reticulum] + NADPH [endoplasmic reticulum]
   Genes: CYP1A1

883. (reversible) (No4) (HMR_1151_REVNo4)
   2.2694e-06 prot_Q7Z449 [extracellular] + pmet_HMR_1151_REV [endoplasmic reticulum] -> 5-oxo-6-trans-LTB4 [endoplasmic reticulum] + H+ [endoplasmic reticulum] + NADPH [endoplasmic reticulum]
   Genes: CYP2U1

884. (reversible) (No5) (HMR_1151_REVNo5)
   2.2694e-06 prot_Q96SQ9 [extracellular] + pmet_HMR_1151_REV [endoplasmic reticulum] -> 5-oxo-6-trans-LTB4 [endoplasmic reticulum] + H+ [endoplasmic reticulum] + NADPH [endoplasmic reticulum]
   Genes: CYP2S1

885. (reversible) (arm) (arm_HMR_1159_REV)
   6,7-dihydro-5-oxo-LTB4 + ATP + CoA -> pmet_HMR_1159_REV  (endoplasmic reticulum)
   Genes: ACSL4 or ACSL3 or ACSL1 or ACSL5

886. (reversible) (No1) (HMR_1159_REVNo1)
   0.0095785 prot_O60488 [extracellular] + pmet_HMR_1159_REV [endoplasmic reticulum] -> 5-oxo-12(R)-hydroxy-eicosa-(8E,10E,14Z)-trienoyl-CoA [endoplasmic reticulum] + AMP [endoplasmic reticulum] + PPi [endoplasmic reticulum]
   Genes: ACSL4

887. (arm) (arm_HMR_1159)
   5-oxo-12(R)-hydroxy-eicosa-(8E,10E,14Z)-trienoyl-CoA + AMP + PPi -> pmet_HMR_1159  (endoplasmic reticulum)
   Genes: ACSL4 or ACSL3 or ACSL1 or ACSL5

888. (No1) (HMR_1159No1)
   0.00023148 prot_O60488 [extracellular] + pmet_HMR_1159 [endoplasmic reticulum] -> 6,7-dihydro-5-oxo-LTB4 [endoplasmic reticulum] + ATP [endoplasmic reticulum] + CoA [endoplasmic reticulum]
   Genes: ACSL4

889. (No2) (HMR_1159No2)
   0.00023148 prot_O95573 [extracellular] + pmet_HMR_1159 [endoplasmic reticulum] -> 6,7-dihydro-5-oxo-LTB4 [endoplasmic reticulum] + ATP [endoplasmic reticulum] + CoA [endoplasmic reticulum]
   Genes: ACSL3

890. (No3) (HMR_1159No3)
   0.00023148 prot_P33121 [extracellular] + pmet_HMR_1159 [endoplasmic reticulum] -> 6,7-dihydro-5-oxo-LTB4 [endoplasmic reticulum] + ATP [endoplasmic reticulum] + CoA [endoplasmic reticulum]
   Genes: ACSL1

891. (No4) (HMR_1159No4)
   0.00023148 prot_Q9ULC5 [extracellular] + pmet_HMR_1159 [endoplasmic reticulum] -> 6,7-dihydro-5-oxo-LTB4 [endoplasmic reticulum] + ATP [endoplasmic reticulum] + CoA [endoplasmic reticulum]
   Genes: ACSL5

892. (reversible) (No2) (HMR_1159_REVNo2)
   0.0095785 prot_O95573 [extracellular] + pmet_HMR_1159_REV [endoplasmic reticulum] -> 5-oxo-12(R)-hydroxy-eicosa-(8E,10E,14Z)-trienoyl-CoA [endoplasmic reticulum] + AMP [endoplasmic reticulum] + PPi [endoplasmic reticulum]
   Genes: ACSL3

893. (reversible) (No3) (HMR_1159_REVNo3)
   0.0095785 prot_P33121 [extracellular] + pmet_HMR_1159_REV [endoplasmic reticulum] -> 5-oxo-12(R)-hydroxy-eicosa-(8E,10E,14Z)-trienoyl-CoA [endoplasmic reticulum] + AMP [endoplasmic reticulum] + PPi [endoplasmic reticulum]
   Genes: ACSL1

894. (reversible) (No4) (HMR_1159_REVNo4)
   0.0095785 prot_Q9ULC5 [extracellular] + pmet_HMR_1159_REV [endoplasmic reticulum] -> 5-oxo-12(R)-hydroxy-eicosa-(8E,10E,14Z)-trienoyl-CoA [endoplasmic reticulum] + AMP [endoplasmic reticulum] + PPi [endoplasmic reticulum]
   Genes: ACSL5

895. (reversible) (No2) (HMR_1155_REVNo2)
   2.2694e-06 prot_Q16678 [extracellular] + pmet_HMR_1155_REV [endoplasmic reticulum] -> 6,7-dihydro-5-oxo-LTB4 [endoplasmic reticulum] + H+ [endoplasmic reticulum] + NADPH [endoplasmic reticulum]
   Genes: CYP1B1

896. (reversible) (No3) (HMR_1155_REVNo3)
   2.2694e-06 prot_P04798 [extracellular] + pmet_HMR_1155_REV [endoplasmic reticulum] -> 6,7-dihydro-5-oxo-LTB4 [endoplasmic reticulum] + H+ [endoplasmic reticulum] + NADPH [endoplasmic reticulum]
   Genes: CYP1A1

897. (reversible) (No4) (HMR_1155_REVNo4)
   2.2694e-06 prot_Q7Z449 [extracellular] + pmet_HMR_1155_REV [endoplasmic reticulum] -> 6,7-dihydro-5-oxo-LTB4 [endoplasmic reticulum] + H+ [endoplasmic reticulum] + NADPH [endoplasmic reticulum]
   Genes: CYP2U1

898. (reversible) (No5) (HMR_1155_REVNo5)
   2.2694e-06 prot_Q96SQ9 [extracellular] + pmet_HMR_1155_REV [endoplasmic reticulum] -> 6,7-dihydro-5-oxo-LTB4 [endoplasmic reticulum] + H+ [endoplasmic reticulum] + NADPH [endoplasmic reticulum]
   Genes: CYP2S1

899. (No2) (HMR_1155No2)
   2.1786e-05 prot_Q16678 [extracellular] + pmet_HMR_1155 [endoplasmic reticulum] -> 6,7-dihydro-LTB4 [endoplasmic reticulum] + NADP+ [endoplasmic reticulum]
   Genes: CYP1B1

900. (No3) (HMR_1155No3)
   2.1786e-05 prot_P04798 [extracellular] + pmet_HMR_1155 [endoplasmic reticulum] -> 6,7-dihydro-LTB4 [endoplasmic reticulum] + NADP+ [endoplasmic reticulum]
   Genes: CYP1A1

901. (No4) (HMR_1155No4)
   2.1786e-05 prot_Q7Z449 [extracellular] + pmet_HMR_1155 [endoplasmic reticulum] -> 6,7-dihydro-LTB4 [endoplasmic reticulum] + NADP+ [endoplasmic reticulum]
   Genes: CYP2U1

902. (No5) (HMR_1155No5)
   2.1786e-05 prot_Q96SQ9 [extracellular] + pmet_HMR_1155 [endoplasmic reticulum] -> 6,7-dihydro-LTB4 [endoplasmic reticulum] + NADP+ [endoplasmic reticulum]
   Genes: CYP2S1

903. (No2) (HMR_1151No2)
   2.1786e-05 prot_Q16678 [extracellular] + pmet_HMR_1151 [endoplasmic reticulum] -> 6,7-dihydro-5-oxo-LTB4 [endoplasmic reticulum] + NADP+ [endoplasmic reticulum]
   Genes: CYP1B1

904. (No3) (HMR_1151No3)
   2.1786e-05 prot_P04798 [extracellular] + pmet_HMR_1151 [endoplasmic reticulum] -> 6,7-dihydro-5-oxo-LTB4 [endoplasmic reticulum] + NADP+ [endoplasmic reticulum]
   Genes: CYP1A1

905. (No4) (HMR_1151No4)
   2.1786e-05 prot_Q7Z449 [extracellular] + pmet_HMR_1151 [endoplasmic reticulum] -> 6,7-dihydro-5-oxo-LTB4 [endoplasmic reticulum] + NADP+ [endoplasmic reticulum]
   Genes: CYP2U1

906. (No5) (HMR_1151No5)
   2.1786e-05 prot_Q96SQ9 [extracellular] + pmet_HMR_1151 [endoplasmic reticulum] -> 6,7-dihydro-5-oxo-LTB4 [endoplasmic reticulum] + NADP+ [endoplasmic reticulum]
   Genes: CYP2S1

907. (arm) (arm_HMR_1191)
   5-oxo-(6E)-12-epi-LTB4 + H+ + NADPH -> pmet_HMR_1191  (mitochondria)
   Genes: DHRS4 or CBR1 or CBR3

908. (No1) (HMR_1191No1)
   1.5518e-06 prot_Q9BTZ2 [extracellular] + pmet_HMR_1191 [mitochondria] -> 6-trans-12-epi-LTB4 [mitochondria] + NADP+ [mitochondria]
   Genes: DHRS4

909. (reversible) (arm) (arm_HMR_1191_REV)
   6-trans-12-epi-LTB4 + NADP+ -> pmet_HMR_1191_REV  (mitochondria)
   Genes: DHRS4 or CBR1 or CBR3

910. (reversible) (No1) (HMR_1191_REVNo1)
   1.1431e-06 prot_Q9BTZ2 [extracellular] + pmet_HMR_1191_REV [mitochondria] -> 5-oxo-(6E)-12-epi-LTB4 [mitochondria] + H+ [mitochondria] + NADPH [mitochondria]
   Genes: DHRS4

911. (arm) (arm_HMR_1194)
   5-oxo-(6E)-12-epi-LTB4 + H+ + NADPH -> pmet_HMR_1194  (mitochondria)
   Genes: CYP2E1 or CYP1B1 or CYP1A1 or CYP2U1 or CYP2S1 or CYP3A7-CYP3A51P

912. (No1) (HMR_1194No1)
   1.177e-05 prot_P05181 [extracellular] + pmet_HMR_1194 [mitochondria] -> 6,7-dihydro-5-oxo-12-epi-LTB4 [mitochondria] + NADP+ [mitochondria]
   Genes: CYP2E1

913. (reversible) (arm) (arm_HMR_1194_REV)
   6,7-dihydro-5-oxo-12-epi-LTB4 + NADP+ -> pmet_HMR_1194_REV  (mitochondria)
   Genes: CYP2E1 or CYP1B1 or CYP1A1 or CYP2U1 or CYP2S1 or CYP3A7-CYP3A51P

914. (reversible) (No1) (HMR_1194_REVNo1)
   6.5669e-06 prot_P05181 [extracellular] + pmet_HMR_1194_REV [mitochondria] -> 5-oxo-(6E)-12-epi-LTB4 [mitochondria] + H+ [mitochondria] + NADPH [mitochondria]
   Genes: CYP2E1

915. (reversible) (No2) (HMR_1194_REVNo2)
   2.2694e-06 prot_Q16678 [extracellular] + pmet_HMR_1194_REV [mitochondria] -> 5-oxo-(6E)-12-epi-LTB4 [mitochondria] + H+ [mitochondria] + NADPH [mitochondria]
   Genes: CYP1B1

916. (reversible) (No3) (HMR_1194_REVNo3)
   2.2694e-06 prot_P04798 [extracellular] + pmet_HMR_1194_REV [mitochondria] -> 5-oxo-(6E)-12-epi-LTB4 [mitochondria] + H+ [mitochondria] + NADPH [mitochondria]
   Genes: CYP1A1

917. (reversible) (No4) (HMR_1194_REVNo4)
   2.2694e-06 prot_Q7Z449 [extracellular] + pmet_HMR_1194_REV [mitochondria] -> 5-oxo-(6E)-12-epi-LTB4 [mitochondria] + H+ [mitochondria] + NADPH [mitochondria]
   Genes: CYP2U1

918. (reversible) (No5) (HMR_1194_REVNo5)
   2.2694e-06 prot_Q96SQ9 [extracellular] + pmet_HMR_1194_REV [mitochondria] -> 5-oxo-(6E)-12-epi-LTB4 [mitochondria] + H+ [mitochondria] + NADPH [mitochondria]
   Genes: CYP2S1

919. (reversible) (arm) (arm_HMR_1201_REV)
   6,7-dihydro-5-oxo-12-epi-LTB4 + ATP + CoA -> pmet_HMR_1201_REV  (mitochondria)
   Genes: ACSL4 or ACSL3 or ACSL1 or ACSL5

920. (reversible) (No1) (HMR_1201_REVNo1)
   0.0095785 prot_O60488 [extracellular] + pmet_HMR_1201_REV [mitochondria] -> 5-oxo-12(S)-hydroxy-eicosa-(8E,10E,14Z)-trienoyl-CoA [mitochondria] + AMP [mitochondria] + PPi [mitochondria]
   Genes: ACSL4

921. (arm) (arm_HMR_1201)
   5-oxo-12(S)-hydroxy-eicosa-(8E,10E,14Z)-trienoyl-CoA + AMP + PPi -> pmet_HMR_1201  (mitochondria)
   Genes: ACSL4 or ACSL3 or ACSL1 or ACSL5

922. (No1) (HMR_1201No1)
   0.00023148 prot_O60488 [extracellular] + pmet_HMR_1201 [mitochondria] -> 6,7-dihydro-5-oxo-12-epi-LTB4 [mitochondria] + ATP [mitochondria] + CoA [mitochondria]
   Genes: ACSL4

923. (No2) (HMR_1201No2)
   0.00023148 prot_O95573 [extracellular] + pmet_HMR_1201 [mitochondria] -> 6,7-dihydro-5-oxo-12-epi-LTB4 [mitochondria] + ATP [mitochondria] + CoA [mitochondria]
   Genes: ACSL3

924. (No3) (HMR_1201No3)
   0.00023148 prot_P33121 [extracellular] + pmet_HMR_1201 [mitochondria] -> 6,7-dihydro-5-oxo-12-epi-LTB4 [mitochondria] + ATP [mitochondria] + CoA [mitochondria]
   Genes: ACSL1

925. (No4) (HMR_1201No4)
   0.00023148 prot_Q9ULC5 [extracellular] + pmet_HMR_1201 [mitochondria] -> 6,7-dihydro-5-oxo-12-epi-LTB4 [mitochondria] + ATP [mitochondria] + CoA [mitochondria]
   Genes: ACSL5

926. (arm) (arm_HMR_1204)
   5-oxo-12(S)-hydroxy-eicosa-(8E,10E,14Z)-trienoyl-CoA + O2 -> pmet_HMR_1204  (mitochondria)
   Genes: ACOX3 or ACOX1

927. (No1) (HMR_1204No1)
   12.8601 prot_O15254 [extracellular] + pmet_HMR_1204 [mitochondria] -> 5-oxo-12(S)-hydroxy-eicosa-(2E,8E,10E,14Z)-tetraenoyl-CoA [mitochondria] + H2O2 [mitochondria]
   Genes: ACOX3

928. (No1) (HMR_1206No1)
   5-oxo-12(S)-hydroxy-eicosa-(2E,8E,10E,14Z)-tetraenoyl-CoA [mitochondria] + H2O [mitochondria] + 4.9017e-08 prot_P30084 [extracellular] + 4.9017e-08 prot_P40939 [extracellular] + 4.9017e-08 prot_Q08426 [extracellular] -> 3(S),12(S)-dihydroxy-5-oxo-eicosa-(8E,10E,14Z)-trienoyl-CoA [mitochondria]
   Genes: HADHA and EHHADH and ECHS1

929. (No1) (HMR_1208No1)
   3(S),12(S)-dihydroxy-5-oxo-eicosa-(8E,10E,14Z)-trienoyl-CoA [mitochondria] + NAD+ [mitochondria] + 1.5288e-07 prot_P40939 [extracellular] + 1.5288e-07 prot_Q16836 [extracellular] + 1.5288e-07 prot_Q99714 [extracellular] -> 3,5-dioxo-12(S)-hydroxy-eicosa-(8E,10E,14Z)-trienoyl-CoA [mitochondria] + H+ [mitochondria] + NADH [mitochondria]
   Genes: HSD17B10 and HADHA and HADH

930. (No1) (HMR_1210No1)
   3,5-dioxo-12(S)-hydroxy-eicosa-(8E,10E,14Z)-trienoyl-CoA [mitochondria] + CoA [mitochondria] + 1.8769e-05 prot_P40939 [extracellular] + 1.8769e-05 prot_P42765 [extracellular] + 1.8769e-05 prot_P55084 [extracellular] -> 3-oxo-10(S)-hydroxy-octadeca-(6E,8E,12Z)-trienoyl-CoA [mitochondria] + acetyl-CoA [mitochondria]
   Genes: HADHA and HADHB and ACAA2

931. (arm) (arm_HMR_1212)
   3-oxo-10(S)-hydroxy-octadeca-(6E,8E,12Z)-trienoyl-CoA + H2O -> pmet_HMR_1212  (mitochondria)
   Genes: ACOT7 or ACOT2 or ACOT4

932. (No1) (HMR_1212No1)
   8.4175e-07 prot_O00154 [extracellular] + pmet_HMR_1212 [mitochondria] -> 3-oxo-10(S)-hydroxy-octadeca-(6E,8E,12Z)-trienoate [mitochondria] + CoA [mitochondria] + H+ [mitochondria]
   Genes: ACOT7

933. (No2) (HMR_1212No2)
   8.4175e-07 prot_P49753 [extracellular] + pmet_HMR_1212 [mitochondria] -> 3-oxo-10(S)-hydroxy-octadeca-(6E,8E,12Z)-trienoate [mitochondria] + CoA [mitochondria] + H+ [mitochondria]
   Genes: ACOT2

934. (No3) (HMR_1212No3)
   8.4175e-07 prot_Q8N9L9 [extracellular] + pmet_HMR_1212 [mitochondria] -> 3-oxo-10(S)-hydroxy-octadeca-(6E,8E,12Z)-trienoate [mitochondria] + CoA [mitochondria] + H+ [mitochondria]
   Genes: ACOT4

935. (No2) (HMR_1204No2)
   12.8601 prot_Q15067 [extracellular] + pmet_HMR_1204 [mitochondria] -> 5-oxo-12(S)-hydroxy-eicosa-(2E,8E,10E,14Z)-tetraenoyl-CoA [mitochondria] + H2O2 [mitochondria]
   Genes: ACOX1

936. (reversible) (No2) (HMR_1201_REVNo2)
   0.0095785 prot_O95573 [extracellular] + pmet_HMR_1201_REV [mitochondria] -> 5-oxo-12(S)-hydroxy-eicosa-(8E,10E,14Z)-trienoyl-CoA [mitochondria] + AMP [mitochondria] + PPi [mitochondria]
   Genes: ACSL3

937. (reversible) (No3) (HMR_1201_REVNo3)
   0.0095785 prot_P33121 [extracellular] + pmet_HMR_1201_REV [mitochondria] -> 5-oxo-12(S)-hydroxy-eicosa-(8E,10E,14Z)-trienoyl-CoA [mitochondria] + AMP [mitochondria] + PPi [mitochondria]
   Genes: ACSL1

938. (reversible) (No4) (HMR_1201_REVNo4)
   0.0095785 prot_Q9ULC5 [extracellular] + pmet_HMR_1201_REV [mitochondria] -> 5-oxo-12(S)-hydroxy-eicosa-(8E,10E,14Z)-trienoyl-CoA [mitochondria] + AMP [mitochondria] + PPi [mitochondria]
   Genes: ACSL5

939. (No2) (HMR_1194No2)
   2.1786e-05 prot_Q16678 [extracellular] + pmet_HMR_1194 [mitochondria] -> 6,7-dihydro-5-oxo-12-epi-LTB4 [mitochondria] + NADP+ [mitochondria]
   Genes: CYP1B1

940. (No3) (HMR_1194No3)
   2.1786e-05 prot_P04798 [extracellular] + pmet_HMR_1194 [mitochondria] -> 6,7-dihydro-5-oxo-12-epi-LTB4 [mitochondria] + NADP+ [mitochondria]
   Genes: CYP1A1

941. (No4) (HMR_1194No4)
   2.1786e-05 prot_Q7Z449 [extracellular] + pmet_HMR_1194 [mitochondria] -> 6,7-dihydro-5-oxo-12-epi-LTB4 [mitochondria] + NADP+ [mitochondria]
   Genes: CYP2U1

942. (No5) (HMR_1194No5)
   2.1786e-05 prot_Q96SQ9 [extracellular] + pmet_HMR_1194 [mitochondria] -> 6,7-dihydro-5-oxo-12-epi-LTB4 [mitochondria] + NADP+ [mitochondria]
   Genes: CYP2S1

943. (reversible) (No2) (HMR_1191_REVNo2)
   1.1431e-06 prot_P16152 [extracellular] + pmet_HMR_1191_REV [mitochondria] -> 5-oxo-(6E)-12-epi-LTB4 [mitochondria] + H+ [mitochondria] + NADPH [mitochondria]
   Genes: CBR1

944. (reversible) (No3) (HMR_1191_REVNo3)
   1.1431e-06 prot_O75828 [extracellular] + pmet_HMR_1191_REV [mitochondria] -> 5-oxo-(6E)-12-epi-LTB4 [mitochondria] + H+ [mitochondria] + NADPH [mitochondria]
   Genes: CBR3

945. (No2) (HMR_1191No2)
   1.5518e-06 prot_P16152 [extracellular] + pmet_HMR_1191 [mitochondria] -> 6-trans-12-epi-LTB4 [mitochondria] + NADP+ [mitochondria]
   Genes: CBR1

946. (No3) (HMR_1191No3)
   1.5518e-06 prot_O75828 [extracellular] + pmet_HMR_1191 [mitochondria] -> 6-trans-12-epi-LTB4 [mitochondria] + NADP+ [mitochondria]
   Genes: CBR3

947. (arm) (arm_HMR_1192)
   5-oxo-(6E)-12-epi-LTB4 + H+ + NADPH -> pmet_HMR_1192  (peroxisome)
   Genes: DHRS4 or CBR1 or CBR3

948. (No1) (HMR_1192No1)
   1.5518e-06 prot_Q9BTZ2 [extracellular] + pmet_HMR_1192 [peroxisome] -> 6-trans-12-epi-LTB4 [peroxisome] + NADP+ [peroxisome]
   Genes: DHRS4

949. (reversible) (arm) (arm_HMR_1192_REV)
   6-trans-12-epi-LTB4 + NADP+ -> pmet_HMR_1192_REV  (peroxisome)
   Genes: DHRS4 or CBR1 or CBR3

950. (reversible) (No1) (HMR_1192_REVNo1)
   1.1431e-06 prot_Q9BTZ2 [extracellular] + pmet_HMR_1192_REV [peroxisome] -> 5-oxo-(6E)-12-epi-LTB4 [peroxisome] + H+ [peroxisome] + NADPH [peroxisome]
   Genes: DHRS4

951. (arm) (arm_HMR_1196)
   5-oxo-(6E)-12-epi-LTB4 + H+ + NADPH -> pmet_HMR_1196  (peroxisome)
   Genes: CYP2E1 or CYP1B1 or CYP1A1 or CYP2U1 or CYP2S1 or CYP3A7-CYP3A51P

952. (No1) (HMR_1196No1)
   1.177e-05 prot_P05181 [extracellular] + pmet_HMR_1196 [peroxisome] -> 6,7-dihydro-5-oxo-12-epi-LTB4 [peroxisome] + NADP+ [peroxisome]
   Genes: CYP2E1

953. (reversible) (arm) (arm_HMR_1196_REV)
   6,7-dihydro-5-oxo-12-epi-LTB4 + NADP+ -> pmet_HMR_1196_REV  (peroxisome)
   Genes: CYP2E1 or CYP1B1 or CYP1A1 or CYP2U1 or CYP2S1 or CYP3A7-CYP3A51P

954. (reversible) (No1) (HMR_1196_REVNo1)
   6.5669e-06 prot_P05181 [extracellular] + pmet_HMR_1196_REV [peroxisome] -> 5-oxo-(6E)-12-epi-LTB4 [peroxisome] + H+ [peroxisome] + NADPH [peroxisome]
   Genes: CYP2E1

955. (reversible) (No2) (HMR_1196_REVNo2)
   2.2694e-06 prot_Q16678 [extracellular] + pmet_HMR_1196_REV [peroxisome] -> 5-oxo-(6E)-12-epi-LTB4 [peroxisome] + H+ [peroxisome] + NADPH [peroxisome]
   Genes: CYP1B1

956. (reversible) (No3) (HMR_1196_REVNo3)
   2.2694e-06 prot_P04798 [extracellular] + pmet_HMR_1196_REV [peroxisome] -> 5-oxo-(6E)-12-epi-LTB4 [peroxisome] + H+ [peroxisome] + NADPH [peroxisome]
   Genes: CYP1A1

957. (reversible) (No4) (HMR_1196_REVNo4)
   2.2694e-06 prot_Q7Z449 [extracellular] + pmet_HMR_1196_REV [peroxisome] -> 5-oxo-(6E)-12-epi-LTB4 [peroxisome] + H+ [peroxisome] + NADPH [peroxisome]
   Genes: CYP2U1

958. (reversible) (No5) (HMR_1196_REVNo5)
   2.2694e-06 prot_Q96SQ9 [extracellular] + pmet_HMR_1196_REV [peroxisome] -> 5-oxo-(6E)-12-epi-LTB4 [peroxisome] + H+ [peroxisome] + NADPH [peroxisome]
   Genes: CYP2S1

959. (reversible) (arm) (arm_HMR_1203_REV)
   6,7-dihydro-5-oxo-12-epi-LTB4 + ATP + CoA -> pmet_HMR_1203_REV  (peroxisome)
   Genes: ACSL4 or ACSL3 or ACSL1 or ACSL5

960. (reversible) (No1) (HMR_1203_REVNo1)
   0.0095785 prot_O60488 [extracellular] + pmet_HMR_1203_REV [peroxisome] -> 5-oxo-12(S)-hydroxy-eicosa-(8E,10E,14Z)-trienoyl-CoA [peroxisome] + AMP [peroxisome] + PPi [peroxisome]
   Genes: ACSL4

961. (arm) (arm_HMR_1203)
   5-oxo-12(S)-hydroxy-eicosa-(8E,10E,14Z)-trienoyl-CoA + AMP + PPi -> pmet_HMR_1203  (peroxisome)
   Genes: ACSL4 or ACSL3 or ACSL1 or ACSL5

962. (No1) (HMR_1203No1)
   0.00023148 prot_O60488 [extracellular] + pmet_HMR_1203 [peroxisome] -> 6,7-dihydro-5-oxo-12-epi-LTB4 [peroxisome] + ATP [peroxisome] + CoA [peroxisome]
   Genes: ACSL4

963. (No2) (HMR_1203No2)
   0.00023148 prot_O95573 [extracellular] + pmet_HMR_1203 [peroxisome] -> 6,7-dihydro-5-oxo-12-epi-LTB4 [peroxisome] + ATP [peroxisome] + CoA [peroxisome]
   Genes: ACSL3

964. (No3) (HMR_1203No3)
   0.00023148 prot_P33121 [extracellular] + pmet_HMR_1203 [peroxisome] -> 6,7-dihydro-5-oxo-12-epi-LTB4 [peroxisome] + ATP [peroxisome] + CoA [peroxisome]
   Genes: ACSL1

965. (No4) (HMR_1203No4)
   0.00023148 prot_Q9ULC5 [extracellular] + pmet_HMR_1203 [peroxisome] -> 6,7-dihydro-5-oxo-12-epi-LTB4 [peroxisome] + ATP [peroxisome] + CoA [peroxisome]
   Genes: ACSL5

966. (arm) (arm_HMR_1205)
   5-oxo-12(S)-hydroxy-eicosa-(8E,10E,14Z)-trienoyl-CoA + O2 -> pmet_HMR_1205  (peroxisome)
   Genes: ACOX3 or ACOX1

967. (No1) (HMR_1205No1)
   12.8601 prot_O15254 [extracellular] + pmet_HMR_1205 [peroxisome] -> 5-oxo-12(S)-hydroxy-eicosa-(2E,8E,10E,14Z)-tetraenoyl-CoA [peroxisome] + H2O2 [peroxisome]
   Genes: ACOX3

968. (No1) (HMR_1207No1)
   5-oxo-12(S)-hydroxy-eicosa-(2E,8E,10E,14Z)-tetraenoyl-CoA [peroxisome] + H2O [peroxisome] + 1.5288e-07 prot_P40939 [extracellular] + 1.5288e-07 prot_Q08426 [extracellular] + 1.5288e-07 prot_O75521 [extracellular] + 1.5288e-07 prot_P42126 [extracellular] -> 3(S),12(S)-dihydroxy-5-oxo-eicosa-(8E,10E,14Z)-trienoyl-CoA [peroxisome]
   Genes: HADHA and EHHADH and ECI1 and ECI2

969. (No1) (HMR_1209No1)
   3(S),12(S)-dihydroxy-5-oxo-eicosa-(8E,10E,14Z)-trienoyl-CoA [peroxisome] + NAD+ [peroxisome] + 1.5288e-07 prot_Q08426 [extracellular] + 1.5288e-07 prot_P09110 [extracellular] + 1.5288e-07 prot_P51659 [extracellular] -> 3,5-dioxo-12(S)-hydroxy-eicosa-(8E,10E,14Z)-trienoyl-CoA [peroxisome] + H+ [peroxisome] + NADH [peroxisome]
   Genes: ACAA1 and EHHADH and HSD17B4

970. (No1) (HMR_1211No1)
   3,5-dioxo-12(S)-hydroxy-eicosa-(8E,10E,14Z)-trienoyl-CoA [peroxisome] + CoA [peroxisome] + 1.8769e-05 prot_P09110 [extracellular] + 1.8769e-05 prot_Q9ULV0 [extracellular] -> 3-oxo-10(S)-hydroxy-octadeca-(6E,8E,12Z)-trienoyl-CoA [peroxisome] + acetyl-CoA [peroxisome]
   Genes: ACAA1 and MYO5B

971. (arm) (arm_HMR_1213)
   3-oxo-10(S)-hydroxy-octadeca-(6E,8E,12Z)-trienoyl-CoA + H2O -> pmet_HMR_1213  (peroxisome)
   Genes: ACOT7 or ACOT2 or ACOT4

972. (No1) (HMR_1213No1)
   8.4175e-07 prot_O00154 [extracellular] + pmet_HMR_1213 [peroxisome] -> 3-oxo-10(S)-hydroxy-octadeca-(6E,8E,12Z)-trienoate [peroxisome] + CoA [peroxisome] + H+ [peroxisome]
   Genes: ACOT7

973. (No2) (HMR_1213No2)
   8.4175e-07 prot_P49753 [extracellular] + pmet_HMR_1213 [peroxisome] -> 3-oxo-10(S)-hydroxy-octadeca-(6E,8E,12Z)-trienoate [peroxisome] + CoA [peroxisome] + H+ [peroxisome]
   Genes: ACOT2

974. (No3) (HMR_1213No3)
   8.4175e-07 prot_Q8N9L9 [extracellular] + pmet_HMR_1213 [peroxisome] -> 3-oxo-10(S)-hydroxy-octadeca-(6E,8E,12Z)-trienoate [peroxisome] + CoA [peroxisome] + H+ [peroxisome]
   Genes: ACOT4

975. (No2) (HMR_1205No2)
   12.8601 prot_Q15067 [extracellular] + pmet_HMR_1205 [peroxisome] -> 5-oxo-12(S)-hydroxy-eicosa-(2E,8E,10E,14Z)-tetraenoyl-CoA [peroxisome] + H2O2 [peroxisome]
   Genes: ACOX1

976. (reversible) (No2) (HMR_1203_REVNo2)
   0.0095785 prot_O95573 [extracellular] + pmet_HMR_1203_REV [peroxisome] -> 5-oxo-12(S)-hydroxy-eicosa-(8E,10E,14Z)-trienoyl-CoA [peroxisome] + AMP [peroxisome] + PPi [peroxisome]
   Genes: ACSL3

977. (reversible) (No3) (HMR_1203_REVNo3)
   0.0095785 prot_P33121 [extracellular] + pmet_HMR_1203_REV [peroxisome] -> 5-oxo-12(S)-hydroxy-eicosa-(8E,10E,14Z)-trienoyl-CoA [peroxisome] + AMP [peroxisome] + PPi [peroxisome]
   Genes: ACSL1

978. (reversible) (No4) (HMR_1203_REVNo4)
   0.0095785 prot_Q9ULC5 [extracellular] + pmet_HMR_1203_REV [peroxisome] -> 5-oxo-12(S)-hydroxy-eicosa-(8E,10E,14Z)-trienoyl-CoA [peroxisome] + AMP [peroxisome] + PPi [peroxisome]
   Genes: ACSL5

979. (No2) (HMR_1196No2)
   2.1786e-05 prot_Q16678 [extracellular] + pmet_HMR_1196 [peroxisome] -> 6,7-dihydro-5-oxo-12-epi-LTB4 [peroxisome] + NADP+ [peroxisome]
   Genes: CYP1B1

980. (No3) (HMR_1196No3)
   2.1786e-05 prot_P04798 [extracellular] + pmet_HMR_1196 [peroxisome] -> 6,7-dihydro-5-oxo-12-epi-LTB4 [peroxisome] + NADP+ [peroxisome]
   Genes: CYP1A1

981. (No4) (HMR_1196No4)
   2.1786e-05 prot_Q7Z449 [extracellular] + pmet_HMR_1196 [peroxisome] -> 6,7-dihydro-5-oxo-12-epi-LTB4 [peroxisome] + NADP+ [peroxisome]
   Genes: CYP2U1

982. (No5) (HMR_1196No5)
   2.1786e-05 prot_Q96SQ9 [extracellular] + pmet_HMR_1196 [peroxisome] -> 6,7-dihydro-5-oxo-12-epi-LTB4 [peroxisome] + NADP+ [peroxisome]
   Genes: CYP2S1

983. (reversible) (No2) (HMR_1192_REVNo2)
   1.1431e-06 prot_P16152 [extracellular] + pmet_HMR_1192_REV [peroxisome] -> 5-oxo-(6E)-12-epi-LTB4 [peroxisome] + H+ [peroxisome] + NADPH [peroxisome]
   Genes: CBR1

984. (reversible) (No3) (HMR_1192_REVNo3)
   1.1431e-06 prot_O75828 [extracellular] + pmet_HMR_1192_REV [peroxisome] -> 5-oxo-(6E)-12-epi-LTB4 [peroxisome] + H+ [peroxisome] + NADPH [peroxisome]
   Genes: CBR3

985. (No2) (HMR_1192No2)
   1.5518e-06 prot_P16152 [extracellular] + pmet_HMR_1192 [peroxisome] -> 6-trans-12-epi-LTB4 [peroxisome] + NADP+ [peroxisome]
   Genes: CBR1

986. (No3) (HMR_1192No3)
   1.5518e-06 prot_O75828 [extracellular] + pmet_HMR_1192 [peroxisome] -> 6-trans-12-epi-LTB4 [peroxisome] + NADP+ [peroxisome]
   Genes: CBR3

987. (arm) (arm_HMR_1195)
   5-oxo-(6E)-12-epi-LTB4 + H+ + NADPH -> pmet_HMR_1195  (endoplasmic reticulum)
   Genes: CYP2E1 or CYP1B1 or CYP1A1 or CYP2U1 or CYP2S1 or CYP3A7-CYP3A51P

988. (No1) (HMR_1195No1)
   1.177e-05 prot_P05181 [extracellular] + pmet_HMR_1195 [endoplasmic reticulum] -> 6,7-dihydro-5-oxo-12-epi-LTB4 [endoplasmic reticulum] + NADP+ [endoplasmic reticulum]
   Genes: CYP2E1

989. (reversible) (arm) (arm_HMR_1195_REV)
   6,7-dihydro-5-oxo-12-epi-LTB4 + NADP+ -> pmet_HMR_1195_REV  (endoplasmic reticulum)
   Genes: CYP2E1 or CYP1B1 or CYP1A1 or CYP2U1 or CYP2S1 or CYP3A7-CYP3A51P

990. (reversible) (No1) (HMR_1195_REVNo1)
   6.5669e-06 prot_P05181 [extracellular] + pmet_HMR_1195_REV [endoplasmic reticulum] -> 5-oxo-(6E)-12-epi-LTB4 [endoplasmic reticulum] + H+ [endoplasmic reticulum] + NADPH [endoplasmic reticulum]
   Genes: CYP2E1

991. (reversible) (No2) (HMR_1195_REVNo2)
   2.2694e-06 prot_Q16678 [extracellular] + pmet_HMR_1195_REV [endoplasmic reticulum] -> 5-oxo-(6E)-12-epi-LTB4 [endoplasmic reticulum] + H+ [endoplasmic reticulum] + NADPH [endoplasmic reticulum]
   Genes: CYP1B1

992. (reversible) (No3) (HMR_1195_REVNo3)
   2.2694e-06 prot_P04798 [extracellular] + pmet_HMR_1195_REV [endoplasmic reticulum] -> 5-oxo-(6E)-12-epi-LTB4 [endoplasmic reticulum] + H+ [endoplasmic reticulum] + NADPH [endoplasmic reticulum]
   Genes: CYP1A1

993. (reversible) (No4) (HMR_1195_REVNo4)
   2.2694e-06 prot_Q7Z449 [extracellular] + pmet_HMR_1195_REV [endoplasmic reticulum] -> 5-oxo-(6E)-12-epi-LTB4 [endoplasmic reticulum] + H+ [endoplasmic reticulum] + NADPH [endoplasmic reticulum]
   Genes: CYP2U1

994. (reversible) (No5) (HMR_1195_REVNo5)
   2.2694e-06 prot_Q96SQ9 [extracellular] + pmet_HMR_1195_REV [endoplasmic reticulum] -> 5-oxo-(6E)-12-epi-LTB4 [endoplasmic reticulum] + H+ [endoplasmic reticulum] + NADPH [endoplasmic reticulum]
   Genes: CYP2S1

995. (reversible) (arm) (arm_HMR_1202_REV)
   6,7-dihydro-5-oxo-12-epi-LTB4 + ATP + CoA -> pmet_HMR_1202_REV  (endoplasmic reticulum)
   Genes: ACSL4 or ACSL3 or ACSL1 or ACSL5

996. (reversible) (No1) (HMR_1202_REVNo1)
   0.0095785 prot_O60488 [extracellular] + pmet_HMR_1202_REV [endoplasmic reticulum] -> 5-oxo-12(S)-hydroxy-eicosa-(8E,10E,14Z)-trienoyl-CoA [endoplasmic reticulum] + AMP [endoplasmic reticulum] + PPi [endoplasmic reticulum]
   Genes: ACSL4

997. (arm) (arm_HMR_1202)
   5-oxo-12(S)-hydroxy-eicosa-(8E,10E,14Z)-trienoyl-CoA + AMP + PPi -> pmet_HMR_1202  (endoplasmic reticulum)
   Genes: ACSL4 or ACSL3 or ACSL1 or ACSL5

998. (No1) (HMR_1202No1)
   0.00023148 prot_O60488 [extracellular] + pmet_HMR_1202 [endoplasmic reticulum] -> 6,7-dihydro-5-oxo-12-epi-LTB4 [endoplasmic reticulum] + ATP [endoplasmic reticulum] + CoA [endoplasmic reticulum]
   Genes: ACSL4

999. (No2) (HMR_1202No2)
   0.00023148 prot_O95573 [extracellular] + pmet_HMR_1202 [endoplasmic reticulum] -> 6,7-dihydro-5-oxo-12-epi-LTB4 [endoplasmic reticulum] + ATP [endoplasmic reticulum] + CoA [endoplasmic reticulum]
   Genes: ACSL3

1000. (No3) (HMR_1202No3)
   0.00023148 prot_P33121 [extracellular] + pmet_HMR_1202 [endoplasmic reticulum] -> 6,7-dihydro-5-oxo-12-epi-LTB4 [endoplasmic reticulum] + ATP [endoplasmic reticulum] + CoA [endoplasmic reticulum]
   Genes: ACSL1

1001. (No4) (HMR_1202No4)
   0.00023148 prot_Q9ULC5 [extracellular] + pmet_HMR_1202 [endoplasmic reticulum] -> 6,7-dihydro-5-oxo-12-epi-LTB4 [endoplasmic reticulum] + ATP [endoplasmic reticulum] + CoA [endoplasmic reticulum]
   Genes: ACSL5

1002. (reversible) (No2) (HMR_1202_REVNo2)
   0.0095785 prot_O95573 [extracellular] + pmet_HMR_1202_REV [endoplasmic reticulum] -> 5-oxo-12(S)-hydroxy-eicosa-(8E,10E,14Z)-trienoyl-CoA [endoplasmic reticulum] + AMP [endoplasmic reticulum] + PPi [endoplasmic reticulum]
   Genes: ACSL3

1003. (reversible) (No3) (HMR_1202_REVNo3)
   0.0095785 prot_P33121 [extracellular] + pmet_HMR_1202_REV [endoplasmic reticulum] -> 5-oxo-12(S)-hydroxy-eicosa-(8E,10E,14Z)-trienoyl-CoA [endoplasmic reticulum] + AMP [endoplasmic reticulum] + PPi [endoplasmic reticulum]
   Genes: ACSL1

1004. (reversible) (No4) (HMR_1202_REVNo4)
   0.0095785 prot_Q9ULC5 [extracellular] + pmet_HMR_1202_REV [endoplasmic reticulum] -> 5-oxo-12(S)-hydroxy-eicosa-(8E,10E,14Z)-trienoyl-CoA [endoplasmic reticulum] + AMP [endoplasmic reticulum] + PPi [endoplasmic reticulum]
   Genes: ACSL5

1005. (No2) (HMR_1195No2)
   2.1786e-05 prot_Q16678 [extracellular] + pmet_HMR_1195 [endoplasmic reticulum] -> 6,7-dihydro-5-oxo-12-epi-LTB4 [endoplasmic reticulum] + NADP+ [endoplasmic reticulum]
   Genes: CYP1B1

1006. (No3) (HMR_1195No3)
   2.1786e-05 prot_P04798 [extracellular] + pmet_HMR_1195 [endoplasmic reticulum] -> 6,7-dihydro-5-oxo-12-epi-LTB4 [endoplasmic reticulum] + NADP+ [endoplasmic reticulum]
   Genes: CYP1A1

1007. (No4) (HMR_1195No4)
   2.1786e-05 prot_Q7Z449 [extracellular] + pmet_HMR_1195 [endoplasmic reticulum] -> 6,7-dihydro-5-oxo-12-epi-LTB4 [endoplasmic reticulum] + NADP+ [endoplasmic reticulum]
   Genes: CYP2U1

1008. (No5) (HMR_1195No5)
   2.1786e-05 prot_Q96SQ9 [extracellular] + pmet_HMR_1195 [endoplasmic reticulum] -> 6,7-dihydro-5-oxo-12-epi-LTB4 [endoplasmic reticulum] + NADP+ [endoplasmic reticulum]
   Genes: CYP2S1

1009. (arm) (arm_HMR_1265)
   10,11-dihydro-LTB4-CoA + AMP + PPi -> pmet_HMR_1265  (endoplasmic reticulum)
   Genes: ACSL4 or ACSL3 or ACSL1 or ACSL5

1010. (No1) (HMR_1265No1)
   0.00023148 prot_O60488 [extracellular] + pmet_HMR_1265 [endoplasmic reticulum] -> 10,11-dihydro-LTB4 [endoplasmic reticulum] + ATP [endoplasmic reticulum] + CoA [endoplasmic reticulum]
   Genes: ACSL4

1011. (reversible) (arm) (arm_HMR_1265_REV)
   10,11-dihydro-LTB4 + ATP + CoA -> pmet_HMR_1265_REV  (endoplasmic reticulum)
   Genes: ACSL4 or ACSL3 or ACSL1 or ACSL5

1012. (reversible) (No1) (HMR_1265_REVNo1)
   0.0095785 prot_O60488 [extracellular] + pmet_HMR_1265_REV [endoplasmic reticulum] -> 10,11-dihydro-LTB4-CoA [endoplasmic reticulum] + AMP [endoplasmic reticulum] + PPi [endoplasmic reticulum]
   Genes: ACSL4

1013. (reversible) (No2) (HMR_1265_REVNo2)
   0.0095785 prot_O95573 [extracellular] + pmet_HMR_1265_REV [endoplasmic reticulum] -> 10,11-dihydro-LTB4-CoA [endoplasmic reticulum] + AMP [endoplasmic reticulum] + PPi [endoplasmic reticulum]
   Genes: ACSL3

1014. (reversible) (No3) (HMR_1265_REVNo3)
   0.0095785 prot_P33121 [extracellular] + pmet_HMR_1265_REV [endoplasmic reticulum] -> 10,11-dihydro-LTB4-CoA [endoplasmic reticulum] + AMP [endoplasmic reticulum] + PPi [endoplasmic reticulum]
   Genes: ACSL1

1015. (reversible) (No4) (HMR_1265_REVNo4)
   0.0095785 prot_Q9ULC5 [extracellular] + pmet_HMR_1265_REV [endoplasmic reticulum] -> 10,11-dihydro-LTB4-CoA [endoplasmic reticulum] + AMP [endoplasmic reticulum] + PPi [endoplasmic reticulum]
   Genes: ACSL5

1016. (No2) (HMR_1265No2)
   0.00023148 prot_O95573 [extracellular] + pmet_HMR_1265 [endoplasmic reticulum] -> 10,11-dihydro-LTB4 [endoplasmic reticulum] + ATP [endoplasmic reticulum] + CoA [endoplasmic reticulum]
   Genes: ACSL3

1017. (No3) (HMR_1265No3)
   0.00023148 prot_P33121 [extracellular] + pmet_HMR_1265 [endoplasmic reticulum] -> 10,11-dihydro-LTB4 [endoplasmic reticulum] + ATP [endoplasmic reticulum] + CoA [endoplasmic reticulum]
   Genes: ACSL1

1018. (No4) (HMR_1265No4)
   0.00023148 prot_Q9ULC5 [extracellular] + pmet_HMR_1265 [endoplasmic reticulum] -> 10,11-dihydro-LTB4 [endoplasmic reticulum] + ATP [endoplasmic reticulum] + CoA [endoplasmic reticulum]
   Genes: ACSL5